D-Glutamine and D-glutamate metabolism in Bacillus thuringiensis
Subsystem of 1428.0 (lanl/friendlyNets), a genome-scale metabolic model of Bacillus thuringiensis. It holds 3 reactions and 3 genes.
The model file names no subsystems; reactions are grouped by the subsystem or pathway that their identifiers have in BiGG, VMH, KEGG or MetaCyc, so a group may be only a fragment of its pathway.

reaction | equation | compartment | EC | gene rule | PMID
UDP-N-acetylmuramate:L-alanine ligase (ADP-forming) | UDP-MurNAc + ATP + L-Alanine → UDP-N-acetylmuramoyl-L-alanine + ADP + Phosphate + H+ | cytosol | 6.3.2.8 | WP_000219469.1 | -
UDP-N-acetylmuramoyl-L-alanine:D-glutamate ligase(ADP-forming) | ATP + D-Glutamate + UDP-N-acetylmuramoyl-L-alanine → ADP + Phosphate + H+ + UDP-N-acetylmuramoyl-L-alanyl-D-glutamate | cytosol | 6.3.2.9 | WP_000860096.1 | -
glutamate racemase | L-Glutamate ⇌ D-Glutamate | cytosol | 5.1.1.3 | WP_000774007.1 | -

Genes: WP_000219469.1, WP_000860096.1, WP_000774007.1